Enterobacter-Hormaechei (paromita98/RECONSTRUCTION-OF-GENOME-SCALE-METABOLIC-MODEL): L-tyrosine degradation III
Organism: Enterobacter hormaechei
22 reactions and 6 genes.

reaction | equation | compartment | EC | gene rule | PMID
L-Tryptophan:2-oxoglutarate aminotransferase | 2-Oxoglutarate + L-Tryptophan ⇌ L-Glutamate + Indolepyruvate | cytosol | 2.6.1.1, 2.6.1.57, 2.6.1.27 | NZ_CP035385_1_1581564_1580377 or NZ_CP035385_1_326841_328031 | -
L-Phenylalanine:2-oxoglutarate aminotransferase | 2-Oxoglutarate + L-Phenylalanine ⇌ L-Glutamate + Phenylpyruvate | cytosol | 2.6.1.57 | NZ_CP035385_1_1581564_1580377 or NZ_CP035385_1_326841_328031 | -
5-Hydroxy-L-tryptophan:2-oxoglutarate aminotransferase | 2-Oxoglutarate + 5-Hydroxy-L-tryptophan ⇌ L-Glutamate + 5-Hydroxyindolepyruvate | cytosol | 2.6.1.1, 2.6.1.57, 2.6.1.27 | NZ_CP035385_1_1581564_1580377 or NZ_CP035385_1_326841_328031 | -
L-phenylalanine:pyruvate aminotransferase | Pyruvate + L-Phenylalanine ⇌ L-Alanine + Phenylpyruvate | cytosol | 2.6.1.58 | - | -
L-tyrosine:pyruvate aminotransferase | Pyruvate + L-Tyrosine ⇌ L-Alanine + p-hydroxyphenylpyruvate | cytosol | 2.6.1.58 | - | -
Ethanol:NAD+ oxidoreductase | NAD + Ethanol ⇌ H+ + NADH + Acetaldehyde | cytosol | 1.1.1.1 | NZ_CP035385_1_2650316_2652928 or NZ_CP035385_1_4024958_4026064 | -
Glycerol:NAD+ oxidoreductase | NAD + Glycerol ⇌ H+ + NADH + D-Glyceraldehyde | cytosol | 1.1.1.1 | NZ_CP035385_1_2650316_2652928 or NZ_CP035385_1_4016296_4017114 or NZ_CP035385_1_4024958_4026064 | -
Retinol:NAD+ oxidoreductase | NAD + Retinol ⇌ H+ + NADH + Retinal | cytosol | 1.1.1.1 | NZ_CP035385_1_2650316_2652928 or NZ_CP035385_1_4024958_4026064 | -
Propane-1,3-diol:NAD+ 1-oxidoreductase | H+ + NADH + Propanal ⇌ NAD + Optal | cytosol | 1.1.1.1 | NZ_CP035385_1_2650316_2652928 or NZ_CP035385_1_4024958_4026064 or NZ_CP035385_1_4749093_4750232 | -
Phenylethylalcohol:NAD+ oxidoreductase | NAD + 2-phenylethanol ⇌ H+ + NADH + alpha-Tolualdehyde | cytosol | 1.1.1.1 | NZ_CP035385_1_2650316_2652928 or NZ_CP035385_1_4024958_4026064 | -
4-Hydroxyphenylethanol:NAD+ oxidoreductase | NAD + Tyrosol ⇌ H+ + NADH + 4-Hydroxyphenylacetaldehyde | cytosol | 1.1.1.1 | NZ_CP035385_1_2650316_2652928 or NZ_CP035385_1_4024958_4026064 | -
rxn03282 | NAD + 5beta-Cholestane-3alpha,7alpha,26-triol ⇌ H+ + NADH + 3alpha,7alpha-Dihydroxy-5beta-cholestan-26-al | cytosol | 1.1.1.1 | NZ_CP035385_1_2650316_2652928 or NZ_CP035385_1_4024958_4026064 | -
3,4-Dihydroxyphenylethyleneglycol:NAD+ oxidoreductase | NAD + 3,4-Dihydroxyphenylethyleneglycol ⇌ H+ + NADH + 3,4-Dihydroxymandelaldehyde | cytosol | 1.1.1.1 | NZ_CP035385_1_2650316_2652928 or NZ_CP035385_1_4024958_4026064 | -
3-Methylbutanol:NAD(P) oxidoreductase | NAD + Isoamyl alcohol ⇌ H+ + NADH + 3-Methylbutanal | cytosol | 1.1.1.1 | NZ_CP035385_1_2650316_2652928 or NZ_CP035385_1_4024958_4026064 | -
1-hydroxymethylnaphthalene:NAD+ oxidoreductase | NAD + 1-Naphthalenemethanol ⇌ H+ + NADH + 1-Naphthaldehyde | cytosol | 1.1.1.1 | NZ_CP035385_1_2650316_2652928 or NZ_CP035385_1_4024958_4026064 | -
(2-naphthyl)methanol:NAD+ oxidoreductase | NAD + (2-Naphthyl)methanol ⇌ H+ + NADH + 2-Naphthaldehyde | cytosol | 1.1.1.1 | NZ_CP035385_1_2650316_2652928 or NZ_CP035385_1_4024958_4026064 | -
Trichloroethanol:NAD+ oxidoreductase | H+ + NADH + Chloral hydrate → H2O + NAD + Trichloroethanol | cytosol | 1.1.1.1 | NZ_CP035385_1_2650316_2652928 or NZ_CP035385_1_4024958_4026064 | -
alcophosphamide:NAD+ oxidoreductase | H+ + NADH + Aldophosphamide ⇌ NAD + Alcophosphamide | cytosol | 1.1.1.1 | NZ_CP035385_1_2650316_2652928 or NZ_CP035385_1_4024958_4026064 | -
2-phenyl-1,3-propanediol monocarbamate:NAD+ oxidoreductase | NAD + 2-Phenyl-1,3-propanediol monocarbamate ⇌ H+ + NADH + 3-Carbamoyl-2-phenylpropionaldehyde | cytosol | 1.1.1.1 | NZ_CP035385_1_2650316_2652928 or NZ_CP035385_1_4024958_4026064 | -
4-hydroxy-5-phenyltetrahydro-1,3-oxazin-2-one:NAD+ oxidoreductase | NAD + 4-Hydroxy-5-phenyltetrahydro-1,3-oxazin-2-one ⇌ H+ + NADH + 5-Phenyl-1,3-oxazinane-2,4-dione | cytosol | 1.1.1.1 | NZ_CP035385_1_2650316_2652928 or NZ_CP035385_1_4024958_4026064 | -
trans-3-Chloro-2-propene-1-ol:NAD+ oxidoreductase | NAD + trans-3-Chloro-2-propene-1-ol ⇌ H+ + NADH + 3-Chloroallyl aldehyde | cytosol | 1.1.1.1 | NZ_CP035385_1_2650316_2652928 or NZ_CP035385_1_4024958_4026064 | -
cis-3-Chloro-2-propene-1-ol:NAD+ oxidoreductase | NAD + cis-3-Chloro-2-propene-1-ol ⇌ H+ + NADH + cis-3-Chloroallyl aldehyde | cytosol | 1.1.1.1 | NZ_CP035385_1_2650316_2652928 or NZ_CP035385_1_4024958_4026064 | -